Path2Models BMID000000142760: Geraniol degradation
Organism: Mycobacterium massiliense str. GO 06
9 reactions and 17 genes.
The model assigns no subsystems; reactions are grouped by the KEGG pathway of their KEGG reaction, so a group may be only a fragment of its pathway. Arrows are two-way because the pipeline did not curate directions.

1. 3-hydroxy-5-methylhex-4-enoyl-CoA hydro-lyase, EC 4.2.1.-, 4.2.1.17
   H2O + (2E)-5-methylhexa-2,4-dienoyl-CoA <=> 3-hydroxy-5-methylhex-4-enoyl-CoA  (intracellular)
   Genes: MYCMA_0313 or MYCMA_0437 or MYCMA_0508 or MYCMA_0569 or MYCMA_0628 or MYCMA_0630 or MYCMA_1496 or MYCMA_1711 or MYCMA_1847 or MYCMA_1864 or MYCMA_2134 or MYCMA_2135 or MYCMA_2318 or MYCMA_2535

2. 3-hydroxy-5-methylhex-4-enoyl-CoA:NAD+ oxidoreductase, EC 1.1.1.35
   H(+) + NADH(2-) + 5-methyl-3-oxo-4-hexenoyl-CoA <=> 3-hydroxy-5-methylhex-4-enoyl-CoA + NAD(+)  (intracellular)
   Genes: MYCMA_0437

3. R08087, EC 1.2.1.-
   H2O + (R)-(+)-citronellal + NAD(+) <=> H(+) + H(+) + NADH(2-) + citronellate  (intracellular)
   Genes: MYCMA_2197

4. R08096, EC 1.2.1.-
   H2O + (S)-(-)-citronellal + NAD(+) <=> H(+) + H(+) + NADH(2-) + citronellate  (intracellular)
   Genes: MYCMA_2197

5. alcohol dehydrogenase [NAD(P)+], EC 1.1.1.-
   (R)-(+)-citronellol + NAD(+) <=> H(+) + NADH(2-) + (R)-(+)-citronellal  (intracellular)
   Genes: MYCMA_2197

6. R08084, EC 1.1.1.183
   H(+) + (R)-(+)-citronellal + NADPH <=> NADP(+) + (R)-(+)-citronellol  (intracellular)
   Genes: MYCMA_2197

7. alcohol dehydrogenase [NAD(P)+], EC 1.1.1.-
   H(+) + NADH(2-) + (S)-(-)-citronellal <=> NAD(+) + (S)-(-)-citronellol  (intracellular)
   Genes: MYCMA_2197

8. R08089, EC 1.3.99.-
   AH2 + Geranoyl-CoA <=> citronellyll-CoA + an oxidized electron acceptor  (intracellular)
   Genes: MYCMA_0955

9. 3-hydroxy-3-(4-methylpent-3-en-1-yl)glutaryl-CoA acetate-lyase (7-methyl-3-oxooct-6-enoyl-CoA-forming), EC 4.1.3.26, 4.1.3.4
   4 H(+) + acetate + 7-methyl-3-oxooct-6-enoyl-CoA OK <=> 4 H(+) + 3-hydroxy-3-(4-methylpent-3-en-1-yl)glutaryl-CoA(5-)  (intracellular)
   Genes: MYCMA_2566